Phenylalanine, tyrosine and tryptophan biosynthesis in an organism or community that the file does not name
Subsystem of allWorkspace (diCenzo-GC/Tn-Core), a genome-scale metabolic model of an organism or community that the file does not name. It holds 18 reactions and 16 genes.
The model file names no subsystems; reactions are grouped by the subsystem or pathway that their identifiers have in BiGG, VMH, KEGG or MetaCyc, so a group may be only a fragment of its pathway.

- H2O + Phosphoenolpyruvate + D-Erythrose4-phosphate → H+ + Phosphate + DAHP in the cytosol. Phosphoenolpyruvate:D-erythrose-4-phosphate (EC 2.5.1.54, 4.1.2.15), encoded by smc00155. PROTEIN_ASSOCIATION:aroF;KEGG_RID:R01826;PROTEIN_CLASS:2.5.1.54
- DAHP → H+ + Phosphate + 5-Dehydroquinate in the cytosol. 2-Dehydro-3-deoxy-D-arabino-heptonate 7-phosphate phosphate-lyase (EC 4.2.3.4), encoded by smc00696. PROTEIN_ASSOCIATION:aroB;KEGG_RID:R03083;PROTEIN_CLASS:4.6.1.3
- 5-Dehydroquinate → H2O + 3-Dehydroshikimate in the cytosol. 3-Dehydroquinate hydro-lyase (EC 4.2.1.10), encoded by smc01343. PROTEIN_ASSOCIATION:aroQ;KEGG_RID:R03084;PROTEIN_CLASS:4.2.1.10
- NADP + Shikimate ⇌ H+ + NADPH + 3-Dehydroshikimate in the cytosol. Shikimate:NADP+ 5-oxidoreductase (EC 1.1.1.25, 1.1.1.282), encoded by smc02791. PROTEIN_ASSOCIATION:(aroE1 or aroE2);KEGG_RID:R02413;PROTEIN_CLASS:1.1.1.25
- ATP + Shikimate ⇌ ADP + 3-phosphoshikimate in the cytosol. ATP:shikimate 3-phosphotransferase (EC 2.7.1.71), encoded by smc00695. PROTEIN_ASSOCIATION:aroK;KEGG_RID:R02412;PROTEIN_CLASS:2.7.1.71
- Phosphoenolpyruvate + 3-phosphoshikimate → H+ + Phosphate + 5-O--1-Carboxyvinyl-3-phosphoshikimate in the cytosol. Phosphoenolpyruvate:3-phosphoshikimate (EC 2.5.1.19), encoded by smc00333. PROTEIN_ASSOCIATION:aroA;KEGG_RID:R03460;PROTEIN_CLASS:2.5.1.19
- 5-O--1-Carboxyvinyl-3-phosphoshikimate → H+ + Phosphate + Chorismate in the cytosol. 5-O-(1-Carboxyvinyl)-3-phosphoshikimate phosphate-lyase (EC 4.2.3.5), encoded by smc00007. PROTEIN_ASSOCIATION:aroC;KEGG_RID:R01714;PROTEIN_CLASS:4.2.3.5
- NH3 + Chorismate → H+ + H2O + Pyruvate + Anthranilate in the cytosol. Chorismate pyruvate-lyase (amino-accepting) (EC 4.1.3.27), encoded by smc02725 and smc02725. PROTEIN_ASSOCIATION:(trpE and trpE);KEGG_RID:R00985;PROTEIN_CLASS:4.1.3.27
- PRPP + Anthranilate → PPi + N-5-phosphoribosyl-anthranilate in the cytosol. N-(5-Phospho-D-ribosyl)anthranilate:pyrophosphate (EC 2.4.2.18), encoded by smc00235. PROTEIN_ASSOCIATION:trpD;KEGG_RID:R01073;PROTEIN_CLASS:2.4.2.18
- N-5-phosphoribosyl-anthranilate ⇌ 1-(2-carboxyphenylamino)-1-deoxyribulose 5-phosphate in the cytosol. N-(5-Phospho-beta-D-ribosyl)anthranilate ketol-isomerase (EC 5.3.1.24), encoded by smc02767. PROTEIN_ASSOCIATION:trpF;KEGG_RID:R03509;PROTEIN_CLASS:5.3.1.24
- H+ + 1-(2-carboxyphenylamino)-1-deoxyribulose 5-phosphate → CO2 + H2O + Indoleglycerol phosphate in the cytosol. 1-(2-Carboxyphenylamino)-1-deoxy-D-ribulose-5-phosphate (EC 4.1.1.48), encoded by smc00236. PROTEIN_ASSOCIATION:trpC;KEGG_RID:R03508;PROTEIN_CLASS:4.1.1.48
- Indoleglycerol phosphate ⇌ Glyceraldehyde3-phosphate + indol in the cytosol. (1S,2R)-1-C-(indol-3-yl)glycerol 3-phosphate (EC 4.1.2.8, 4.2.1.20), encoded by smc02765 and smc02766. PROTEIN_ASSOCIATION:(trpA and trpB);KEGG_RID:R02340;PROTEIN_CLASS:4.2.1.20
- L-Serine + indol → H2O + L-Tryptophan in the cytosol. L-Serine hydro-lyase (adding indoleglycerol-phosphate) (EC 4.2.1.122, 4.2.1.20), encoded by smc02765 and smc02766. PROTEIN_ASSOCIATION:(trpA and trpB);KEGG_RID:R00674;PROTEIN_CLASS:4.2.1.20
- L-Glutamine + Chorismate → H+ + L-Glutamate + Pyruvate + Anthranilate in the cytosol. Chorismate pyruvate-lyase (amino-accepting) (EC 4.1.3.27), encoded by smc02725 and smc02725. PROTEIN_ASSOCIATION:(trpE and trpE);KEGG_RID:R00986;PROTEIN_CLASS:4.1.3.27
- Chorismate → Prephenate in the cytosol. Chorismate pyruvatemutase (EC 5.4.99.5), encoded by smc03858. PROTEIN_ASSOCIATION:pheAa;KEGG_RID:R01715;PROTEIN_CLASS:5.4.99.5
- H+ + Prephenate → CO2 + H2O + Phenylpyruvate in the cytosol. Prephenate hydro-lyase (decarboxylating) (EC 4.2.1.51, 4.2.1.91), encoded by smc02899. PROTEIN_ASSOCIATION:pheA;KEGG_RID:R01373;PROTEIN_CLASS:4.2.1.91
- NADP + Prephenate → CO2 + NADPH + p-hydroxyphenylpyruvate in the cytosol. Prephenate:NADP+ oxidoreductase(decarboxylating) (EC 1.3.1.13), encoded by smc00711. PROTEIN_ASSOCIATION:tyrC;KEGG_RID:R01730;PROTEIN_CLASS:1.3.1.43
- NAD + Prephenate → CO2 + NADH + p-hydroxyphenylpyruvate in the cytosol. Prephenate:NAD+ oxidoreductase(decarboxylating) (EC 1.3.1.12), encoded by smc00711. PROTEIN_ASSOCIATION:tyrC;KEGG_RID:R01728;PROTEIN_CLASS:1.3.1.52